Biosynthesis of amino acids - Chrysoperla carnea
KEGG pathway ccrn01230
Organism: Chrysoperla carnea (Eukaryotes > Animals > Insects > other Insecta)
The steps and any description are KEGG's general ones. This genome's genes are matched to them by orthology.
Class: Pathway map

[Glycolysis, core module involving three-carbon compounds (module M00002, complete in this genome)]
Step 1: Glycerone phosphate <=> D-Glyceraldehyde 3-phosphate. D-Glyceraldehyde 3-phosphate <=> Glycerone phosphate (R01015, EC 5.3.1.1). Catalysed by triosephosphate isomerase (TIM): Tpi (123305121).
Step 2: D-Glyceraldehyde 3-phosphate <=> 3-Phospho-D-glyceroyl phosphate. D-Glyceraldehyde 3-phosphate + Orthophosphate + NAD+ <=> 3-Phospho-D-glyceroyl phosphate + NADH + H+ (R01061, EC 1.2.1.12). Catalysed by glyceraldehyde 3-phosphate dehydrogenase (phosphorylating): 123301592, 123301593, 123301753.
Step 3: 3-Phospho-D-glyceroyl phosphate <=> 3-Phospho-D-glycerate. ATP + 3-Phospho-D-glycerate <=> ADP + 3-Phospho-D-glyceroyl phosphate (R01512, EC 2.7.2.3). Catalysed by phosphoglycerate kinase: Pgk (123301814).
Step 4: 3-Phospho-D-glycerate <=> 2-Phospho-D-glycerate. 2-Phospho-D-glycerate <=> 3-Phospho-D-glycerate (R01518, EC 5.4.2.11). Catalysed by 2,3-bisphosphoglycerate-dependent phosphoglycerate mutase: 123290619, 123302384, 123305289, 123305994, 123305996.
Step 5: 2-Phospho-D-glycerate <=> Phosphoenolpyruvate. 2-Phospho-D-glycerate <=> Phosphoenolpyruvate + H2O (R00658, EC 4.2.1.11). Catalysed by enolase 1/2/3: Eno (123295200).
Step 6: Phosphoenolpyruvate => Pyruvate. ATP + Pyruvate <=> ADP + Phosphoenolpyruvate (R00200, EC 2.7.1.40). Catalysed by pyruvate kinase: 123305517, 123305521.

[Pentose phosphate pathway, non-oxidative phase, fructose-6P => ribose-5P (module M00007, complete in this genome)]
Step 1: D-Fructose 6-phosphate + D-Glyceraldehyde 3-phosphate <=> D-Erythrose 4-phosphate + D-Xylulose 5-phosphate (R01067, EC 2.2.1.1). Catalysed by transketolase: 123302344.
Step 2: D-Erythrose 4-phosphate + D-Fructose 6-phosphate <=> Sedoheptulose 7-phosphate + D-Glyceraldehyde 3-phosphate. Sedoheptulose 7-phosphate + D-Glyceraldehyde 3-phosphate <=> D-Erythrose 4-phosphate + D-Fructose 6-phosphate (R08575, EC 2.2.1.2). Catalysed by transaldolase: Taldo (123291719).
Step 3: Sedoheptulose 7-phosphate + D-Glyceraldehyde 3-phosphate <=> D-Ribose 5-phosphate + D-Xylulose 5-phosphate (R01641, EC 2.2.1.1). Catalysed by transketolase: 123302344.
Step 4: D-Xylulose 5-phosphate <=> D-Ribulose 5-phosphate. D-Ribulose 5-phosphate <=> D-Xylulose 5-phosphate (R01529, EC 5.1.3.1). Catalysed by ribulose-phosphate 3-epimerase: Rpe (123290858).
Step 5: D-Ribulose 5-phosphate <=> D-Ribose 5-phosphate. D-Ribose 5-phosphate <=> D-Ribulose 5-phosphate (R01056, EC 5.3.1.6). Catalysed by ribose 5-phosphate isomerase A: Rpi (123293433).

[Citrate cycle, first carbon oxidation, oxaloacetate => 2-oxoglutarate (module M00010, complete in this genome)]
Step 1: Oxaloacetate + Acetyl-CoA => Citrate. Citrate + CoA <=> Acetyl-CoA + H2O + Oxaloacetate (R00351, EC 2.3.3.1). Catalysed by citrate synthase: kdn (123304600).
Step 2: Citrate => Isocitrate. Citrate <=> cis-Aconitate + H2O (R01325, EC 4.2.1.3). Catalysed by aconitate hydratase: 123294495, 123306113. Then: Isocitrate <=> cis-Aconitate + H2O (R01900, EC 4.2.1.3). Catalysed by aconitate hydratase: 123294495, 123306113. Alternatively: Citrate <=> Isocitrate (R01324, EC 4.2.1.3). Catalysed by aconitate hydratase: 123294495, 123306113.
Step 3: Isocitrate => 2-Oxoglutarate. Isocitrate + NADP+ <=> Oxalosuccinate + NADPH + H+ (R01899, EC 1.1.1.42). Catalysed by isocitrate dehydrogenase: Idh (123294471), 123304365. Then: Oxalosuccinate <=> 2-Oxoglutarate + CO2 (R00268, EC 1.1.1.42). Catalysed by isocitrate dehydrogenase: Idh, 123304365. Alternatively: Isocitrate + NADP+ <=> 2-Oxoglutarate + CO2 + NADPH + H+ (R00267, EC 1.1.1.42). Catalysed by isocitrate dehydrogenase: Idh, 123304365. Alternatively: Isocitrate + NAD+ <=> 2-Oxoglutarate + CO2 + NADH + H+ (R00709, EC 1.1.1.41). Catalysed by isocitrate dehydrogenase (NAD+): Idh3a (123297720), Idh3g (123302144), 123305213, Idh3b (123305950).

[Serine biosynthesis, glycerate-3P => serine (module M00020, complete in this genome)]
Step 1: 3-Phospho-D-glycerate <=> 3-Phosphonooxypyruvate. 3-Phospho-D-glycerate + NAD+ <=> 3-Phosphonooxypyruvate + NADH + H+ (R01513, EC 1.1.1.95). Catalysed by D-3-phosphoglycerate dehydrogenase / 2-oxoglutarate reductase: 123291692.
Step 2: 3-Phosphonooxypyruvate <=> O-Phospho-L-serine. O-Phospho-L-serine + 2-Oxoglutarate <=> 3-Phosphonooxypyruvate + L-Glutamate (R04173, EC 2.6.1.52). Catalysed by phosphoserine aminotransferase: 123300186.
Step 3: O-Phospho-L-serine => L-Serine. O-Phospho-L-serine + H2O <=> L-Serine + Orthophosphate (R00582, EC 3.1.3.3). Catalysed by phosphoserine phosphatase: aay (123299337).

[Proline biosynthesis, glutamate => proline (module M00015, complete in this genome)]
Step 1: L-Glutamate => L-Glutamyl 5-phosphate. ATP + L-Glutamate <=> ADP + L-Glutamyl 5-phosphate (R00239, EC 2.7.2.11). Catalysed by delta-1-pyrroline-5-carboxylate synthetase: P5CS (123298507).
Step 2: L-Glutamyl 5-phosphate => L-Glutamate 5-semialdehyde. L-Glutamate 5-semialdehyde + Orthophosphate + NADP+ <=> L-Glutamyl 5-phosphate + NADPH + H+ (R03313, EC 1.2.1.41). Catalysed by delta-1-pyrroline-5-carboxylate synthetase: P5CS.
Step 3: L-Glutamate 5-semialdehyde => (S)-1-Pyrroline-5-carboxylate. L-Glutamate 5-semialdehyde <=> (S)-1-Pyrroline-5-carboxylate + H2O (R03314). Non-enzymatic.
Step 4: (S)-1-Pyrroline-5-carboxylate => L-Proline. L-Proline + NADP+ <=> (S)-1-Pyrroline-5-carboxylate + NADPH + H+ (R01251, EC 1.5.1.2). Catalysed by pyrroline-5-carboxylate reductase: P5cr-2 (123297508), P5cr (123305771).

[Cysteine biosynthesis, homocysteine + serine => cysteine (module M00338, complete in this genome)]
Step 1: L-Serine + L-Homocysteine => L-Cystathionine. L-Serine + L-Homocysteine <=> L-Cystathionine + H2O (R01290, EC 4.2.1.22). Catalysed by cystathionine beta-synthase: 123291537.
Step 2: L-Cystathionine => L-Cysteine. L-Cystathionine + H2O <=> L-Cysteine + Ammonia + 2-Oxobutanoate (R01001, EC 4.4.1.1). Catalysed by cystathionine gamma-lyase: 123294141, 123300456, 123301529, 123301531, 123301532.

[Urea cycle (module M00029, partly present)]
Step 1: Ammonia => Carbamoyl phosphate. Reaction R00149. No gene is listed for this step.
Step 2: Carbamoyl phosphate + L-Ornithine => L-Citrulline. Reaction R01398. No gene is listed for this step.
Step 3: L-Citrulline + L-Aspartate => N-(L-Arginino)succinate. ATP + L-Citrulline + L-Aspartate <=> AMP + Diphosphate + N-(L-Arginino)succinate (R01954, EC 6.3.4.5). Catalysed by argininosuccinate synthase: Ass (123291675).
Step 4: N-(L-Arginino)succinate => L-Arginine + Fumarate. N-(L-Arginino)succinate <=> Fumarate + L-Arginine (R01086, EC 4.3.2.1). Catalysed by argininosuccinate lyase: Argl (123295118).
Step 5: L-Arginine => L-Ornithine + Urea. L-Arginine + H2O <=> L-Ornithine + Urea (R00551, EC 3.5.3.1). Catalysed by arginase: arg (123292187).

[Further reactions]
3-Methyl-2-oxobutanoic acid <=> L-Valine. L-Valine + 2-Oxoglutarate <=> 3-Methyl-2-oxobutanoic acid + L-Glutamate (R01214, EC 2.6.1.42). Catalysed by branched-chain amino acid aminotransferase: Bcat (123291591).
(S)-3-Methyl-2-oxopentanoic acid <=> L-Isoleucine. L-Isoleucine + 2-Oxoglutarate <=> (S)-3-Methyl-2-oxopentanoic acid + L-Glutamate (R02199, EC 2.6.1.42). Catalysed by branched-chain amino acid aminotransferase: Bcat.
L-Threonine => 2-Oxobutanoate. L-Threonine <=> 2-Oxobutanoate + Ammonia (R00996, EC 4.3.1.19). Catalysed by threonine dehydratase: 123292268, 123306022.
L-Methionine => S-Adenosyl-L-methionine. Orthophosphate + Diphosphate + S-Adenosyl-L-methionine <=> ATP + L-Methionine + H2O (R00177, EC 2.5.1.6). Catalysed by S-adenosylmethionine synthetase: Sam-S (123300495).
N-Acetylornithine => L-Ornithine. N-Acetylornithine + H2O <=> Acetate + L-Ornithine (R00669, EC 3.5.1.14). Catalysed by aminoacylase: 123292169, 123293871, 123296947, 123299799, 123299800, 123302933.
D-Fructose 6-phosphate <=> D-Fructose 1,6-bisphosphate. ATP + D-Fructose 6-phosphate <=> ADP + D-Fructose 1,6-bisphosphate (R00756, EC 2.7.1.11). Catalysed by 6-phosphofructokinase 1: Pfk (123297233).
D-Fructose 1,6-bisphosphate <=> D-Glyceraldehyde 3-phosphate. D-Fructose 1,6-bisphosphate <=> Glycerone phosphate + D-Glyceraldehyde 3-phosphate (R01068, EC 4.1.2.13). Catalysed by fructose-bisphosphate aldolase, class I: 123292449, Ald1 (123300523).
Phenylpyruvate => L-Phenylalanine. L-Phenylalanine + 2-Oxoglutarate <=> Phenylpyruvate + L-Glutamate (R00694, EC 2.6.1.1). Catalysed by aspartate aminotransferase, cytoplasmic: Got1 (123305054); aspartate aminotransferase, mitochondrial: Got2 (123290724).
3-(4-Hydroxyphenyl)pyruvate => L-Tyrosine. L-Tyrosine + 2-Oxoglutarate <=> 3-(4-Hydroxyphenyl)pyruvate + L-Glutamate (R00734, EC 2.6.1.1). Catalysed by aspartate aminotransferase, cytoplasmic: Got1; aspartate aminotransferase, mitochondrial: Got2.
D-Ribose 5-phosphate => 5-Phospho-alpha-D-ribose 1-diphosphate. ATP + D-Ribose 5-phosphate <=> AMP + 5-Phospho-alpha-D-ribose 1-diphosphate (R01049, EC 2.7.6.1). Catalysed by ribose-phosphate pyrophosphokinase: Prps (123296491).
Pyruvate => Oxaloacetate. ATP + Pyruvate + HCO3- <=> ADP + Orthophosphate + Oxaloacetate (R00344, EC 6.4.1.1). Catalysed by pyruvate carboxylase: PCB (123298999).
L-Aspartate <=> Oxaloacetate. L-Aspartate + 2-Oxoglutarate <=> Oxaloacetate + L-Glutamate (R00355, EC 2.6.1.1). Catalysed by aspartate aminotransferase, cytoplasmic: Got1; aspartate aminotransferase, mitochondrial: Got2.
L-Aspartate => L-Asparagine. ATP + L-Aspartate + L-Glutamine + H2O <=> AMP + Diphosphate + L-Asparagine + L-Glutamate (R00578, EC 6.3.5.4). Catalysed by asparagine synthase (glutamine-hydrolysing): AsnS (123291526).
L-Glutamate => L-Glutamine. ATP + L-Glutamate + Ammonia <=> ADP + Orthophosphate + L-Glutamine (R00253, EC 6.3.1.2). Catalysed by glutamine synthetase: Gs2 (123295066).
L-Threonine <=> Glycine. L-Threonine <=> Glycine + Acetaldehyde (R00751, EC 4.1.2.48). Catalysed by threonine aldolase: 123295301.
Glycine <=> L-Serine. 5,10-Methylenetetrahydrofolate + Glycine + H2O <=> Tetrahydrofolate + L-Serine (R00945, EC 2.1.2.1). Catalysed by glycine hydroxymethyltransferase: Shmt (123296551).
L-Serine => Pyruvate. L-Serine <=> Pyruvate + Ammonia (R00220, EC 4.3.1.19). Catalysed by threonine dehydratase: 123292268, 123306022.
2-Oxoglutarate <=> L-Glutamate. L-Alanine + 2-Oxoglutarate <=> Pyruvate + L-Glutamate (R00258, EC 2.6.1.2). Catalysed by alanine transaminase: 123297593, 123297595.
(S)-1-Pyrroline-5-carboxylate => L-Proline. L-Proline + NAD+ <=> (S)-1-Pyrroline-5-carboxylate + NADH + H+ (R01248, EC 1.5.1.2). Catalysed by pyrroline-5-carboxylate reductase: P5cr-2, P5cr.
L-Phenylalanine => L-Tyrosine. Tetrahydrobiopterin + L-Phenylalanine + Oxygen <=> Dihydrobiopterin + L-Tyrosine + H2O (R01795, EC 1.14.16.1). Catalysed by phenylalanine-4-hydroxylase: 123296053, 123296847.
L-Leucine <=> 4-Methyl-2-oxopentanoate. L-Leucine + 2-Oxoglutarate <=> 4-Methyl-2-oxopentanoate + L-Glutamate (R01090, EC 2.6.1.42). Catalysed by branched-chain amino acid aminotransferase: Bcat.

[Other genes on the map]
123290403: glutamate synthase [NADH], amyloplastic isoform X1 [K00264; EC 1.4.1.14]

[Modules complete in this genome]
Serine biosynthesis, glycerate-3P => serine (M00020)
Cysteine biosynthesis, homocysteine + serine => cysteine (M00338)
Citrate cycle, first carbon oxidation, oxaloacetate => 2-oxoglutarate (M00010)
Glycolysis, core module involving three-carbon compounds (M00002)
PRPP biosynthesis, ribose-5P => PRPP (M00005)
Pentose phosphate pathway, non-oxidative phase, fructose-6P => ribose-5P (M00007)
Proline biosynthesis, glutamate => proline (M00015)
